One subsystem of Path2Models BMID000000141438, a genome-scale metabolic model of Rickettsia heilongjiangensis (strain ATCC VR-1524 / 054): 5 reactions and 3 genes.
The model assigns no subsystems; reactions are grouped by the KEGG pathway of their KEGG reaction, so a group may be only a fragment of its pathway. Arrows are two-way because the pipeline did not curate directions.

1. cellobiose glucohydrolase, EC 3.2.1.21
   H2O + cellobiose ⇌ 2 beta-D-glucose  (intracellular)
   Genes: Rh054_06015
   KEGG R00026

2. 1,4-beta-D-Glucan glucohydrolase, EC 3.2.1.21
   H2O + Cellulose ⇌ beta-D-glucose + Cellulose  (intracellular)
   Genes: Rh054_06015
   KEGG R02887, R06077

3. D-Glucoside glucohydrolase, EC 3.2.1.21
   H2O + D-glucoside ⇌ a primary alcohol + alpha-D-glucose  (intracellular)
   Genes: Rh054_06015
   KEGG R03527

4. UDP-glucose:NAD+ 6-oxidoreductase, EC 1.1.1.22
   H2O + UDP-D-glucose(2-) + 2 NAD(+) ⇌ 3 H(+) + 2 NADH(2-) + UDP-alpha-D-glucuronate(3-)  (intracellular)
   Genes: Rh054_06610 or MetaCyc_GI4V_1180_MONOMER
   KEGG R00286

5. beta-D-Glucose 1-phosphate 1,6-phosphomutase, EC 5.4.2.6
   beta-D-glucose 1-phosphate(2-) ⇌ beta-D-glucose 6-phosphate(2-)  (intracellular)
   KEGG R02728

Genes: Rh054_06015, Rh054_06610, MetaCyc_GI4V_1180_MONOMER

Subsystem: Starch and sucrose metabolism